Caprolactam degradation - Ralstonia solanacearum CFBP2957
KEGG pathway rsc00930
Organism: Ralstonia solanacearum CFBP2957 (Prokaryotes > Bacteria > Betaproteobacteria > Ralstonia)
Genes are placed on KEGG's reference pathway by orthology. The organism may not use every step.
Class: Metabolism > Xenobiotics biodegradation and metabolism

Reactions
* epsilon-Caprolactone => 6-Hydroxyhexanoic acid. epsilon-Caprolactone + H2O <=> 6-Hydroxyhexanoic acid (R03751, EC 3.1.1.83). Catalysed by epsilon-lactone hydrolase: RCFBP_21045.
* 5-Carboxy-2-pentenoyl-CoA => (3S)-3-Hydroxyadipyl-CoA. 5-Carboxy-2-pentenoyl-CoA + H2O <=> (3S)-3-Hydroxyadipyl-CoA (R06942, EC 4.2.1.17). Catalysed by enoyl-CoA hydratase: paaF (RCFBP_10586).
